Model Exported from COBRA Toolbox (emilpaulitz/PCM): MetaCyc:guanosine ribonucleotides de novo biosynthesis
Organism: Arabidopsis thaliana
4 reactions and 10 genes.

1. ATP:GDP phosphotransferase (R00330), EC 2.7.4.6
   Adenosine 5-triphosphate + Guanosine diphosphate -> Adenosine 5-diphosphate + Guanosine triphosphate  (chloroplast)
   Genes: EPI10_017503

2. ATP:GMP phosphotransferase (R00332), EC 2.7.4.8
   Adenosine 5-triphosphate + GMP <-> Adenosine 5-diphosphate + Guanosine diphosphate + 2 H+, proton  (chloroplast)
   Genes: AT3G06200 [At3g06200]
   Note: Imported from aragem model, gpr from Uniprot

3. IMP:NAD+ oxidoreductase (R01130), EC 1.1.1.205
   H2O, water + NAD+ + H+, proton + Inosine 5-Monophosphate <-> NADH + Xanthosine 5'-phosphate  (chloroplast)
   Genes: GRMZM2G035042_T01.CDS
   Note: Evidence and GPR from Uniprot or BRENDA

4. xanthosine-5'-phosphate:L-glutamine amido-ligase (AMP-forming) (R01231), EC 6.3.5.2
   H2O, water + Adenosine 5-triphosphate + Glutamine + Xanthosine 5'-phosphate -> Diphosphate, Pyrophosphate + Adenosine 5-monophosphate + Glutamate + 2 H+, proton + GMP  (chloroplast)
   Genes: GRMZM2G029573_T02.CDS or GRMZM2G029573_T03.CDS or GRMZM2G029573_T04.CDS or GRMZM2G147450_T03.CDS or GRMZM2G147450_T01.CDS or GRMZM2G147450_T02.CDS or GRMZM2G029573_T01.CDS
   Note: Evidence and GPR from Uniprot or BRENDA

Genes: EPI10_017503, AT3G06200, GRMZM2G035042_T01.CDS, GRMZM2G029573_T02.CDS, GRMZM2G029573_T03.CDS, GRMZM2G029573_T04.CDS, GRMZM2G147450_T03.CDS, GRMZM2G147450_T01.CDS, GRMZM2G147450_T02.CDS, GRMZM2G029573_T01.CDS